A KEGG organism pathway
Organism: Shewanella baltica OS155 (Prokaryotes > Bacteria > other Gammaproteobacteria > Shewanella)
Projected from a reference pathway through KEGG orthologs, so not all of it need apply to this organism.

## Interactions and regulation (reference wiring, genes placed by orthology)
  C18G peptide activates Sbal_2502 [phoQ].
  Sbal_2502 [phoQ] activates Sbal_2501 [phoP].
  Polymyxin B (INN)/Colistin (INN) activates Sbal_0750 [parS].
  Sbal_1615 [sapA] binds Sbal_1614 [sapB].
  Sbal_0260 [cpxA] activates Sbal_0261 [cpxR]/Sbal_2050 [cpxR].
  Sbal_0261 [cpxR]/Sbal_2050 [cpxR] induces expression of Sbal_0555 [amiABC], Sbal_3427 [ldtA_B_C_E], Sbal_2640 [dsbA]/Sbal_4060 [dsbA] and Sbal_0713 [PPIA]/Sbal_1329 [PPIA].
  Sbal_1612 [sapD] binds Sbal_1614 [sapB].
  Sbal_1611 [sapF] binds Sbal_1613 [sapC].
  Sbal_0112 [acrA] group (Sbal_0112 [acrA], Sbal_2521 [acrA], Sbal_2550 [acrA], Sbal_2774 [acrA], Sbal_3170 [acrA], Sbal_3735 [acrA]) binds Sbal_0111 [acrB] group (Sbal_0111 [acrB], Sbal_2522 [acrB], Sbal_2549 [acrB], Sbal_2775 [acrB], Sbal_3171 [acrB], Sbal_3734 [acrB]).
  The complex of Sbal_0112 [acrA] group + Sbal_0111 [acrB] group binds Sbal_3578 [tolC]/Sbal_3814 [tolC].
  Sbal_1462 [lpxA] activates KDO2-lipid A.

## Genes
  Sbal_2502: integral membrane sensor signal transduction histidine kinase [K07637; EC 2.7.13.3]
  Sbal_2501: two component transcriptional regulator, winged helix family [K07660]
  Sbal_0750: integral membrane sensor signal transduction histidine kinase [K18072; EC 2.7.13.3]
  Sbal_2103: protein of unknown function DUF1705 [K03760; EC 2.7.8.43]
  Sbal_1615: extracellular solute-binding protein, family 5 [K19226]
  Sbal_1614: binding-protein-dependent transport systems inner membrane component [K19227]
  Sbal_1613: binding-protein-dependent transport systems inner membrane component [K19228]
  Sbal_1612: oligopeptide/dipeptide ABC transporter, ATPase subunit [K19229]
  Sbal_1611: ABC transporter related [K19230]
  Sbal_0260: integral membrane sensor signal transduction histidine kinase [K07640; EC 2.7.13.3]
  Sbal_0261: two component transcriptional regulator, winged helix family [K07662]
  Sbal_2050: two component transcriptional regulator, winged helix family [K07662]
  Sbal_0555: N-acetylmuramoyl-L-alanine amidase [K01448; EC 3.5.1.28]
  Sbal_3427: ErfK/YbiS/YcfS/YnhG family protein [K19236]
  Sbal_2640: DSBA oxidoreductase [K03673; EC 1.8.4.15]
  Sbal_4060: DSBA oxidoreductase [K03673; EC 1.8.4.15]
  Sbal_0713: peptidyl-prolyl cis-trans isomerase, cyclophilin type [K03767; EC 5.2.1.8]
  Sbal_1329: peptidyl-prolyl cis-trans isomerase, cyclophilin type [K03767; EC 5.2.1.8]
  Sbal_0112: efflux transporter, RND family, MFP subunit [K03585]
  Sbal_2521: efflux transporter, RND family, MFP subunit [K03585]
  Sbal_2550: efflux transporter, RND family, MFP subunit [K03585]
  Sbal_2774: efflux transporter, RND family, MFP subunit [K03585]
  Sbal_3170: efflux transporter, RND family, MFP subunit [K03585]
  Sbal_3735: efflux transporter, RND family, MFP subunit [K03585]
  Sbal_0111: acriflavin resistance protein [K18138]
  Sbal_2522: acriflavin resistance protein [K18138]
  Sbal_2549: acriflavin resistance protein [K18138]
  Sbal_2775: acriflavin resistance protein [K18138]
  Sbal_3171: acriflavin resistance protein [K18138]
  Sbal_3734: acriflavin resistance protein [K18138]
  Sbal_3578: type I secretion outer membrane protein, TolC family [K12340]
  Sbal_3814: outer membrane efflux protein [K12340]
  Sbal_1462: acyl-[acyl-carrier-protein]--UDP-N-acetylglucosamine O-acyltransferase [K00677; EC 2.3.1.129]
  Sbal_2691: protein of unknown function DUF470 [K14205; EC 2.3.2.3]

This pathway is Cationic antimicrobial peptide (CAMP) resistance - Shewanella baltica OS155.
KEGG pathway sbl01503
Class: Human Diseases > Drug resistance: antimicrobial
